L-isoleucine biosynthesis IV in an organism or community that the file does not name
Subsystem of filtered-Reactions.tbl (DriesClose/Validation-PaRMMoSaHN), a genome-scale metabolic model of an organism or community that the file does not name. It holds 15 reactions and 9 genes.

1. L-Leucine:2-oxoglutarate aminotransferase (rxn00806_c0), EC 2.6.1.42
   2-Oxoglutarate + L-Leucine ⇌ L-Glutamate + 4MOP  (cytosol)
   Genes: EABAIN_06920
   KEGG R01090; MetaNetX MNXR96229

2. L-Valine:2-oxoglutarate aminotransferase (rxn00903_c0), EC 2.6.1.42
   2-Oxoglutarate + L-Valine ⇌ L-Glutamate + 3-Methyl-2-oxobutanoate  (cytosol)
   Genes: EABAIN_06920
   KEGG R01214; MetaNetX MNXR96230

3. L-Isoleucine:2-oxoglutarate aminotransferase (rxn01575_c0), EC 2.6.1.42
   2-Oxoglutarate + L-Isoleucine ⇌ L-Glutamate + 3MOP  (cytosol)
   Genes: EABAIN_06920
   KEGG R02199; MetaNetX MNXR96228

4. 2,3-Dihydroxy-3-methylbutanoate hydro-lyase (rxn00898_c0), EC 4.2.1.9
   2,3-Dihydroxy-isovalerate → H2O + 3-Methyl-2-oxobutanoate  (cytosol)
   Genes: EABAIN_06470
   KEGG R01209; MetaNetX MNXR106867

5. (R)-2,3-Dihydroxy-3-methylbutanoate hydro-lyase (rxn15467_c0), EC 4.2.1.9
   (2R)-2,3-dihydroxy-3-methylbutanoate → H2O + 3-Methyl-2-oxobutanoate  (cytosol)
   Genes: EABAIN_06470

6. pyruvate:pyruvate acetaldehydetransferase (decarboxylating) (rxn00003_c0), EC 2.2.1.6, 4.1.3.18
   H+ + 2 Pyruvate → CO2 + ALCTT  (cytosol)
   Genes: (EABAIN_06315 or EABAIN_06475 or EABAIN_11345) and EABAIN_06480
   KEGG R00006; MetaNetX MNXR106335

7. 2-Acetolactate pyruvate-lyase (carboxylating) (rxn02185_c0), EC 2.2.1.6, 4.1.3.18
   ALCTT + TPP ⇌ Pyruvate + 2-Hydroxyethyl-ThPP  (cytosol)
   Genes: (EABAIN_06315 or EABAIN_06475 or EABAIN_11345) and EABAIN_06480
   KEGG R03050; MetaNetX MNXR107912

8. pyruvate:thiamin diphosphate acetaldehydetransferase (decarboxylating) (rxn00011_c0), EC 2.2.1.6, 4.1.3.18
   H+ + Pyruvate + TPP → CO2 + 2-Hydroxyethyl-ThPP  (cytosol)
   Genes: EABAIN_00235 and (EABAIN_00240 or EABAIN_06480) and (EABAIN_06315 or EABAIN_06475 or EABAIN_11345)
   KEGG R00014; MetaNetX MNXR102428

9. (S)-2-Aceto-2-hydroxybutanoate pyruvate-lyase (carboxylating) (rxn03194_c0), EC 2.2.1.6, 4.1.3.18
   2-Hydroxyethyl-ThPP + 2-Oxobutyrate ⇌ TPP + 2-Aceto-2-hydroxybutanoate  (cytosol)
   Genes: (EABAIN_06315 or EABAIN_06475 or EABAIN_11345) and EABAIN_06480

10. (S)-2-Acetolactate pyruvate-lyase (carboxylating) (rxn15491_c0), EC 2.2.1.6, 4.1.3.18
   TPP + (2S)-2-hydroxy-2-methyl-3-oxobutanoate ⇌ Pyruvate + 2-Hydroxyethyl-ThPP  (cytosol)
   Genes: (EABAIN_06315 or EABAIN_06475 or EABAIN_11345) and EABAIN_06480

11. pyruvate:2-oxobutanoate acetaldehydetransferase (decarboxylating) (rxn08043_c0), EC 2.2.1.6, 4.1.3.18
   H+ + Pyruvate + 2-Oxobutyrate → CO2 + 2-Aceto-2-hydroxybutanoate  (cytosol)
   Genes: (EABAIN_06315 or EABAIN_06475 or EABAIN_11345) and EABAIN_06480

12. ketol-acid reductoisomerase (2-Acetolactate) (rxn08764_c0), EC 1.1.1.86, 1.1.1.89
   H+ + NADPH + 2-Aceto-2-hydroxybutanoate ⇌ NADP + 2,3-Dihydroxy-3-methylvalerate  (cytosol)
   Genes: EABAIN_06485

13. (R)-2,3-Dihydroxy-3-methylpentanoate hydro-lyase (rxn03437_c0), EC 4.2.1.9
   2,3-Dihydroxy-3-methylvalerate → H2O + 3MOP  (cytosol)
   Genes: EABAIN_06470

14. dihydroxy-acid dehydratase (2,3-dihydroxy-3-methylpentanoate) (rxn09889_c0), EC 4.2.1.9
   2,3-Dihydroxy-3-methylvalerate → H2O + (R)-2-Oxo-3-methylpentanoate  (cytosol)
   Genes: EABAIN_06470

15. pyruvate:pyruvate acetaldehydetransferase (decarboxylating) (rxn15021_c0), EC 2.2.1.6, 4.1.3.18
   H+ + 2 Pyruvate → CO2 + (2S)-2-hydroxy-2-methyl-3-oxobutanoate  (cytosol)
   Genes: (EABAIN_06315 or EABAIN_06475 or EABAIN_11345) and EABAIN_06480

Genes: EABAIN_06315, EABAIN_06475, EABAIN_11345, EABAIN_06480, EABAIN_00235, EABAIN_00240, EABAIN_06920, EABAIN_06470, EABAIN_06485